One subsystem of model (cdalldorf/coralme), a genome-scale metabolic model of an organism or community that the file does not name: 15 reactions and 21 genes.
The model file names no subsystems; reactions are grouped by the subsystem or pathway that their identifiers have in BiGG, VMH, KEGG or MetaCyc, so a group may be only a fragment of its pathway.

reaction | equation | compartment | EC | gene rule | PMID
Agmatine deaminase | Agmatine + H2O => N-Carbamoylputrescine + H+ + Ammonium | cytosol | 3.5.3.12 | G_PA14_03810 [JHW37_01350] | -
N-carbamoylputrescine amidohydrolase | N-Carbamoylputrescine + 2 H2O + 2 H+ => Bicarbonate + Ammonium + Putrescine | cytosol | 3.5.1.53 | G_PA14_48470 [JHW37_01355] or G_PA14_48470 [JHW37_01355] | -
Cyanate aminohydrolase | Cyanate + 3 H+ + Bicarbonate => 2 CO2 + Ammonium | cytosol | 4.2.1.104 | G_PA14_37965 [JHW37_15285] | -
Allantoinase | Allantoin + H2O => Allantoate + H+ | cytosol | 3.5.2.5 | G_PA14_44830 [JHW37_17830] | -
Carbamate kinase | ATP + CO2 + Ammonium <=> ADP + Carbamoyl phosphate + 2 H+ | cytosol | 2.7.2.2 | G_PA14_68350 [JHW37_27705] | -
Carboxylic acid dissociation | CO2 + H2O <=> Carbonic acid | cytosol | 4.2.1.1 | G_PA14_01240 [JHW37_00515] | -
Ureidoglycolate hydrolase | H2O + 2 H+ + (-)-Ureidoglycolate => CO2 + Glyoxylate + 2 Ammonium | cytosol | 3.5.1.116, 3.5.3.19, 4.3.2.3 | G_PA14_44860 [JHW37_17845] | -
Nitrate reductase (Ubiquinol-8) | Nitrate [periplasm] + Ubiquinol-8 [cytosol] => H2O [periplasm] + Nitrite [periplasm] + Ubiquinone-8 [cytosol] | several | 1.7.99.4 | G_PA14_49210 [JHW37_19690] and G_PA14_49220 [JHW37_19695] and G_PA14_49230 [JHW37_19700] and G_PA14_49250 [JHW37_19705] and G_PA14_49260 [JHW37_19710] and G_PA14_49270 [JHW37_19715] | -
Nitrate reductase (Ubiquinol-8) | Nitrate [periplasm] + Ubiquinol-9 [cytosol] => H2O [periplasm] + Nitrite [periplasm] + Ubiquinone-9 [cytosol] | several | 1.7.99.4 | G_PA14_49210 [JHW37_19690] and G_PA14_49220 [JHW37_19695] and G_PA14_49230 [JHW37_19700] and G_PA14_49250 [JHW37_19705] and G_PA14_49260 [JHW37_19710] and G_PA14_49270 [JHW37_19715] | -
Nitrous oxide reductase (nadh) | 2 Ferrocytochrome c [cytosol] + Nitrous oxide [periplasm] => 2 Ferricytochrome c [cytosol] + H2O [periplasm] + Nitrogen [periplasm] | several | 1.7.99.6, 1.7.2.4 | G_PA14_20200 [JHW37_07775] and G_PA14_20190 [JHW37_07770] and G_PA14_20180 [JHW37_07765] and G_PA14_20170 [JHW37_07760] and G_PA14_20150 [JHW37_07755] and G_PA14_06740 [JHW37_02460] | -
TYRDH | H2O + O2 + Tyramine <=> 4-Hydroxyphenylacetaldehyde + Hydrogen peroxide + Ammonium | cytosol | 1.4.3.4, 1.4.3.22, 1.4.9.2, 1.4.3.21, 1.4.99.4 | - | -
Ferredoxin-nitrate reductase | 2 Ferredoxin oxided form 2Fe 2S + 2 H+ + Nitrate => 2 Ferredoxin oxided form 2Fe 2S + H2O + Nitrite | cytosol | 1.7.7.2, 1.7.99.4 | G_PA14_41560 [JHW37_16680] | -
Nitrite reductase (NO forming) | Ferrocytochrome c + H+ + Nitrite => Ferricytochrome c + H2O + Nitric oxide | cytosol | - | - | -
Nitric oxide dioxygenase | NADH + 2 Nitric oxide + 2 O2 => H+ + NAD+ + 2 Nitrate | cytosol | 1.14.12.17 | G_PA14_29640 [JHW37_12000] | -
Nitric oxide dioxygenase | NADPH + 2 Nitric oxide + 2 O2 => H+ + NADP+ + 2 Nitrate | cytosol | 1.14.12.17 | G_PA14_29640 [JHW37_12000] | -

Subsystem: Nitrogen metabolism